phospholipid biosynthesis (CL(18:1(9Z)/18:1(9Z)/14:0/15:0cyclo))

Organism: Pseudomonas aeruginosa PAO1
Source: PAMDB

Proteins
Glycerol-3-phosphate acyltransferase (plsB, PA3673)

Metabolites
Coenzyme A; Phosphate; Dihydroxyacetone phosphate; L-Serine; Water; NADP; NADPH; Pyrophosphate; Hydrogen Ion; PE(14:0/15:0); Cytidine triphosphate; Cytidine monophosphate; Glycerol 3-phosphate; Stearoyl-CoA; Ethanolamine